One subsystem of halo_metacyc_kegg (Halo-GEM), a genome-scale metabolic model of an organism that the file does not name: 3 reactions and 5 genes.

reaction | equation | compartment | EC | gene rule | PMID
2-oxoglutaramate amidase;2-oxoglutaramate omega-amidase;2-ketoglutaramate amidase | 2-oxoglutaramate + H2O => 2-oxoglutarate + ammonium | system | 3.5.1.111 | TD01GL001762 | 21288482
4-aminobutyrate transaminase;gamma-aminobutyrate transaminase;4-aminobutyrate aminotransferase | 2-oxoglutarate + 4-aminobutanoate <=> L-glutamate + succinate semialdehyde | system | 2.6.1.19 | TD01GL003369 or TD01GL003508 | -
succinate semialdehyde dehydrogenase;succinate-semialdehyde dehydrogenase;succinate-semialdehyde dehydrogenase (NADP+);succinate semialdehyde dehydrogenase (NADP+) | NADP+ + succinate semialdehyde + H2O => NADPH + 2 H+ + succinate | system | 1.2.1.79 | TD01GL002451 or TD01GL003370 | -

Genes: TD01GL002451, TD01GL003370, TD01GL003369, TD01GL003508, TD01GL001762

Subsystem: nicotine degradation I (pyridine pathway)